Organism: Mus musculus
Category: Metabolic
Propagated by homology from PW035421

## Description
A triglyceride (TG, triacylglycerol, TAG, or triacylglyceride) is an ester derived from glycerol and three fatty acids. Triglycerides are the main constituents of body fat in humans and other animals, as well as vegetable fat. They are also present in the blood to enable the bidirectional transference of adipose fat and blood glucose from the liver, and are a major component of human skin oils. (Wikipedia) De novo biosynthesis of triglycerides is also known as the phosphatidic acid pathway, and it is mainly associated with the liver and adipose tissue. All membrane-localized enzymes are coloured dark green in the image. First, dihydroxyacetone phosphate (or glycerone phosphate) from glycolysis is used by the cytosolic enzyme glycerol-3-phosphate dehydrogenase [NAD(+)] to synthesize sn-glycerol 3-phosphate. Second, the mitochondrial outer membrane enzyme glycerol-3-phosphate acyltransferase esterifies an acyl-group to the sn-1 position of sn-glycerol 3-phosphate to form 1-acyl-sn-glycerol 3-phosphate (lysophosphatidic acid or LPA). The next three steps are localized to the endoplasmic reticulum membrane. The enzyme 1-acyl-sn-glycerol-3-phosphate acyltransferase converts LPA into phosphatidic acid (1,2-diacyl-sn-glycerol 3-phosphate) by esterifying an acyl-group to the sn-2 position of the glycerol backbone. Next, magnesium-dependent phosphatidate phosphatase catalyzes the conversion of phosphatidic acid into diacylglycerol. Last, the enzyme diacylglycerol O-acyltransferase synthesizes triacylglycerol from diacylglycerol and a fatty acyl-CoA.

## Reactions among these elements
1. Dihydroxyacetone phosphate + NADH => Glycerol 3-phosphate + NAD; catalysed by Glycerol-3-phosphate dehydrogenase [NAD(+)], cytoplasmic (Gpd1)
2. Eicosadienoyl-CoA + Glycerol 3-phosphate => Coenzyme A + LysoPA(20:2(11Z,14Z)/0:0); catalysed by Glycerol-3-phosphate acyltransferase (Gpam)
3. LysoPA(20:2(11Z,14Z)/0:0) + Tetradecanoyl-CoA  => Coenzyme A + PA(20:2(11Z,14Z)/14:0); catalysed by 1-Acyl-sn-glycerol-3-phosphate acyltransferase
4. PA(20:2(11Z,14Z)/14:0) + Water => DG(20:2(11Z,14Z)/14:0/0:0) + Phosphate; catalysed by Phosphatidate phosphatase
5. DG(20:2(11Z,14Z)/14:0/0:0) + Docosahexaenoyl-CoA => TG(20:2(11Z,14Z)/14:0/22:6(4Z,7Z,10Z,13Z,16Z,19Z)) + Coenzyme A; catalysed by Diacylglycerol O-acyltransferase

## Proteins
Glycerol-3-phosphate dehydrogenase [NAD(+)], cytoplasmic (Gpd1, P13707); Glycerol-3-phosphate dehydrogenase [NAD(+)], cytoplasmic (Gpd1, Q5DTS5); Glycerol-3-phosphate acyltransferase; 1-acyl-sn-glycerol-3-phosphate acyltransferase

## Genes in the diagram
Gpam, Agpat1, Lpin1, Dgat1

## Metabolites
Coenzyme A; DG(20:2(11Z,14Z)/14:0/0:0); Dihydroxyacetone phosphate; Docosahexaenoyl-CoA; Eicosadienoyl-CoA; Glycerol 3-phosphate; Hydrogen Ion; LysoPA(20:2(11Z,14Z)/0:0); NAD; NADH; PA(20:2(11Z,14Z)/14:0); Phosphate; Tetradecanoyl-CoA ; TG(20:2(11Z,14Z)/14:0/22:6(4Z,7Z,10Z,13Z,16Z,19Z)); Water

Pathway: De Novo Triacylglycerol Biosynthesis TG(20:2(11Z,14Z)/14:0/22:6(4Z,7Z,10Z,13Z,16Z,19Z)) (PW142670)